One subsystem of 698955.3 (emmamglass/bacterialvaginosis_interactions), a genome-scale metabolic model of Gardnerella vaginalis 55152: 7 reactions and 6 genes.
The model file names no subsystems; reactions are grouped by the subsystem or pathway that their identifiers have in BiGG, VMH, KEGG or MetaCyc, so a group may be only a fragment of its pathway.
Gene identifiers with a prefix, such as gvg:HMPREF0421_20811, appear to be sequence matches in KEGG and can belong to other species.

1. CTP:phosphatidate cytidyltransferase, EC 2.7.7.41
   CTP + 1,2-diacyl-sn-glycerol 3-phosphate <=> PPi + CDP-diacylglycerol  (cytosol)
   Genes: gvg:HMPREF0421_20811

2. CDPdiacylglycerol:sn-glycerol-3-phosphate 3-phosphatidyltransferase, EC 2.7.8.5
   CDP-diacylglycerol + Glycerol-3-phosphate <=> CMP + Phosphatidylglycerophosphate + H+  (cytosol)
   Genes: gvg:HMPREF0421_20870 or gvh:HMPREF9231_0710

3. Cdp-Diacylglycerol:Phosphatidylglycerol 3-Phosphatidyltransferase, EC 2.7.8.-
   Phosphatidylglycerol + CDP-diacylglycerol <=> Cardiolipin + CMP + H+  (cytosol)
   Genes: gvg:HMPREF0421_20814

4. Phsophatidyl-L-serine carboxy-lyase, EC 4.1.1.65
   ps_BS + H+ <=> Phosphatidylethanolamine + CO2  (cytosol)
   Genes: tts:Ththe16_1193

5. 1.1.1.8-RXN, EC 1.1.1.94
   NAD + Glycerol-3-phosphate <=> NADH + H+ + Glycerone-phosphate  (cytosol)
   Genes: gvg:HMPREF0421_20312

6. Glycerol-3-Phosphate Dehydrogenase (Nad(P)+)-(Nadp), EC 1.1.1.94
   NADP + Glycerol-3-phosphate <=> NADPH + H+ + Glycerone-phosphate  (cytosol)
   Genes: gvg:HMPREF0421_20312

7. CTP:sn-glycerol-3-phosphate cytidylyltransferase, EC 2.7.7.39
   CTP + Glycerol-3-phosphate <=> PPi + CDPglycerol  (cytosol)

Subsystem: Glycerophospholipid metabolism